AGORA2 Enterococcus faecium 7430166 3: Fatty acid synthesis
Organism: Enterococcus faecium 7430166 3
101 reactions and 6 genes.

reaction | equation | compartment | EC | gene rule | PMID
3OAS2M3: 2-methylpropionyl-ACPmalonyl-[acyl-carrier-protein] C-acyltransferase (decarboxylating) | 2-methylpropionyl-ACP,isobutyryl-ACP + H+ + Malonyl-[acyl-carrier protein] => 4-methyl-3-oxo-pentanoyl-ACP + acyl carrier protein + CO2 | cytosol | 2.3.1.41 | SEO_RS08120 and SEO_RS08140 | -
3OAR4M5: 4-methyl-3-oxo-pentanoyl-ACPNADP+ oxidoreductase | 4-methyl-3-oxo-pentanoyl-ACP + H+ + NADPH <=> 4-methyl-3-hydroxy-pentanoyl-ACP + NADP+ | cytosol | 1.1.1.100 | SEO_RS08135 or SEO_RS03935 | -
3OAS3M4: 3-methylbutanoyl-ACPmalonyl-[acyl-carrier-protein] C-acyltransferase (decarboxylating) | 3-methylbutanoyl-ACP,isovaleryl-ACP + H+ + Malonyl-[acyl-carrier protein] => 5-methyl-3-oxo-hexanoyl-ACP + acyl carrier protein + CO2 | cytosol | 2.3.1.41 | SEO_RS08120 and SEO_RS08140 | -
3OAR5M6: 5-methyl-3-oxo-hexanoyl-ACPNADP+ oxidoreductase | 5-methyl-3-oxo-hexanoyl-ACP + H+ + NADPH <=> 5-methyl-3-hydroxy-hexanoyl-ACP + NADP+ | cytosol | 1.1.1.100 | SEO_RS08135 or SEO_RS03935 | -
3HAD5M6: 5-methyl-3-hydroxy-hexanoyl-ACP hydro-lyase | 5-methyl-3-hydroxy-hexanoyl-ACP => 5-methyl-trans-hex-2-enoyl-ACP + H2O | cytosol | 4.2.1.59 | - | -
EAR5M6x: 5-methyl-trans-hex-2-enoyl-ACPNAD+ oxidoreductase (A-specific) | 5-methyl-trans-hex-2-enoyl-ACP + H+ + NADH => 5-methyl-hexanoyl-ACP + NAD+ | cytosol | 1.3.1.9 | SEO_RS10740 | -
3OAS5M6: 5-methyl-hexanoyl-ACPmalonyl-[acyl-carrier-protein] C-acyltransferase (decarboxylating) | 5-methyl-hexanoyl-ACP + H+ + Malonyl-[acyl-carrier protein] => 7-methyl-3-oxo-octanoyl-ACP + acyl carrier protein + CO2 | cytosol | 2.3.1.41 | SEO_RS08140 and SEO_RS08120 | -
3OAR7M8: 7-methyl-3-oxo-octanoyl-ACPNADP+ oxidoreductase | 7-methyl-3-oxo-octanoyl-ACP + H+ + NADPH <=> 7-methyl-3-hydroxy-octanoyl-ACP + NADP+ | cytosol | 1.1.1.100 | SEO_RS08135 or SEO_RS03935 | -
3HAD7M8: 7-methyl-3-hydroxy-octanoyl-ACP hydro-lyase | 7-methyl-3-hydroxy-octanoyl-ACP => 7-methyl-trans-oct-2-enoyl-ACP + H2O | cytosol | 4.2.1.59 | - | -
EAR7M8x: 7-methyl-trans-oct-2-enoyl-ACPNAD+ oxidoreductase (A-specific) | 7-methyl-trans-oct-2-enoyl-ACP + H+ + NADH => 7-methyl-octanoyl-ACP + NAD+ | cytosol | 1.3.1.9 | SEO_RS10740 | -
3OAS7M8: 7-methyl-octanoyl-ACPmalonyl-[acyl-carrier-protein] C-acyltransferase (decarboxylating) | 7-methyl-octanoyl-ACP + H+ + Malonyl-[acyl-carrier protein] => 9-methyl-3-oxo-decanoyl-ACP + acyl carrier protein + CO2 | cytosol | 2.3.1.41 | SEO_RS08120 and SEO_RS08140 | -
3OAR9M10: 9-methyl-3-oxo-decanoyl-ACPNADP+ oxidoreductase | 9-methyl-3-oxo-decanoyl-ACP + H+ + NADPH <=> 9-methyl-3-hydroxy-decanoyl-ACP + NADP+ | cytosol | 1.1.1.100 | SEO_RS08135 or SEO_RS03935 | -
3HAD9M10: 9-methyl-3-hydroxy-decanoyl-ACP hydro-lyase | 9-methyl-3-hydroxy-decanoyl-ACP => 9-methyl-trans-dec-2-enoyl-ACP + H2O | cytosol | 4.2.1.59 | - | -
EAR9M10x: 9-methyl-trans-dec-2-enoyl-ACPNAD+ oxidoreductase (A-specific) | 9-methyl-trans-dec-2-enoyl-ACP + H+ + NADH => 9-methyl-decanoyl-ACP + NAD+ | cytosol | 1.3.1.9 | SEO_RS10740 | -
3OAS9M10: 9-methyl-decanoyl-ACPmalonyl-[acyl-carrier-protein] C-acyltransferase (decarboxylating) | 9-methyl-decanoyl-ACP + H+ + Malonyl-[acyl-carrier protein] => 11-methyl-3-oxo-dodecanoyl-ACP + acyl carrier protein + CO2 | cytosol | 2.3.1.41 | SEO_RS08140 and SEO_RS08120 | -
3OAR11M12: 11-methyl-3-oxo-dodecanoyl-ACPNADP+ oxidoreductase | 11-methyl-3-oxo-dodecanoyl-ACP + H+ + NADPH <=> 11-methyl-3-hydroxy-dodecanoyl-ACP + NADP+ | cytosol | 1.1.1.100 | SEO_RS03935 or SEO_RS08135 | -
3HAD11M12: 11-methyl-3-hydroxy-dodecanoyl-ACP hydro-lyase | 11-methyl-3-hydroxy-dodecanoyl-ACP => 11-methyl-trans-dodec-2-enoyl-ACP + H2O | cytosol | 4.2.1.59 | - | -
EAR11M12x: 11-methyl-trans-dodec-2-enoyl-ACPNAD+ oxidoreductase (A-specific) | 11-methyl-trans-dodec-2-enoyl-ACP + H+ + NADH => 11-methyl-dodecanoyl-ACP + NAD+ | cytosol | 1.3.1.9 | SEO_RS10740 | -
3OAS11M12: 11-methyl-dodecanoyl-ACPmalonyl-[acyl-carrier-protein] C-acyltransferase (decarboxylating) | 11-methyl-dodecanoyl-ACP + H+ + Malonyl-[acyl-carrier protein] => 13-methyl-3-oxo-tetra-decanoyl-ACP + acyl carrier protein + CO2 | cytosol | 2.3.1.41 | SEO_RS08120 and SEO_RS08140 | -
3OAR13M14: 13-methyl-3-oxo-tetra-decanoyl-ACPNADP+ oxidoreductase | 13-methyl-3-oxo-tetra-decanoyl-ACP + H+ + NADPH <=> 13-methyl-3-hydroxy-tetra-decanoyl-ACP + NADP+ | cytosol | 1.1.1.100 | SEO_RS03935 or SEO_RS08135 | -
3HAD13M14: 13-methyl-3-hydroxy-tetra-decanoyl-ACP hydro-lyase | 13-methyl-3-hydroxy-tetra-decanoyl-ACP => 13-methyl-trans-tetra-dec-2-enoyl-ACP + H2O | cytosol | 4.2.1.59 | - | -
EAR13M14x: 13-methyl-trans-tetra-dec-2-enoyl-ACPNAD+ oxidoreductase (A-specific) | 13-methyl-trans-tetra-dec-2-enoyl-ACP + H+ + NADH => 13-methyl-tetra-decanoyl-ACP + NAD+ | cytosol | 1.3.1.9 | SEO_RS10740 | -
3OAS13M14: 13-methyl-tetra-decanoyl-ACPmalonyl-[acyl-carrier-protein] C-acyltransferase (decarboxylating) | 13-methyl-tetra-decanoyl-ACP + H+ + Malonyl-[acyl-carrier protein] => 15-methyl-3-oxo-hexa-decanoyl-ACP + acyl carrier protein + CO2 | cytosol | 2.3.1.41 | SEO_RS08120 and SEO_RS08140 | -
3OAR15M16: 15-methyl-3-oxo-hexa-decanoyl-ACPNADP+ oxidoreductase | 15-methyl-3-oxo-hexa-decanoyl-ACP + H+ + NADPH <=> 15-methyl-3-hydroxy-hexa-decanoyl-ACP + NADP+ | cytosol | 1.1.1.100 | SEO_RS03935 or SEO_RS08135 | -
3HAD15M16: 15-methyl-3-hydroxy-hexa-decanoyl-ACP hydro-lyase | 15-methyl-3-hydroxy-hexa-decanoyl-ACP => 15-methyl-trans-hexa-dec-2-enoyl-ACP + H2O | cytosol | 4.2.1.59 | - | -
EAR15M16x: 15-methyl-trans-hexa-dec-2-enoyl-ACPNAD+ oxidoreductase (A-specific) | 15-methyl-trans-hexa-dec-2-enoyl-ACP + H+ + NADH => 15-methyl-hexa-decanoyl-ACP + NAD+ | cytosol | 1.3.1.9 | SEO_RS10740 | -
3OAS4M3O6: 4-methyl-3-oxo-hexanoyl-ACPmalonyl-[acyl-carrier-protein] C-acyltransferase (decarboxylating) | 2-methylbutanoyl-ACP,2-methylbutyryl-ACP + H+ + Malonyl-[acyl-carrier protein] => 4-methyl-3-oxo-hexanoyl-ACP + acyl carrier protein + CO2 | cytosol | 2.3.1.41 | SEO_RS08140 and SEO_RS08120 | -
3OAR4M6: 4-methyl-3-oxo-hexanoyl-ACPNADP+ oxidoreductase | 4-methyl-3-oxo-hexanoyl-ACP + H+ + NADPH <=> 4-methyl-3-hydroxy-hexanoyl-ACP + NADP+ | cytosol | 1.1.1.100 | SEO_RS08135 or SEO_RS03935 | -
3HAD4M6: 4-methyl-3-hydroxy-hexanoyl-ACP hydro-lyase | 4-methyl-3-hydroxy-hexanoyl-ACP => 4-methyl-trans-hex-2-enoyl-ACP + H2O | cytosol | 4.2.1.59 | - | -
EAR4M6x: 4-methyl-trans-hex-2-enoyl-ACPNAD+ oxidoreductase (A-specific) | 4-methyl-trans-hex-2-enoyl-ACP + H+ + NADH => 4-methyl-hexanoyl-ACP + NAD+ | cytosol | 1.3.1.9 | SEO_RS10740 | -
3OAS4M6: 4-methyl-hexanoyl-ACPmalonyl-[acyl-carrier-protein] C-acyltransferase (decarboxylating) | 4-methyl-hexanoyl-ACP + H+ + Malonyl-[acyl-carrier protein] => 6-methyl-3-oxo-octanoyl-ACP + acyl carrier protein + CO2 | cytosol | 2.3.1.41 | SEO_RS08140 and SEO_RS08120 | -
3OAR6M8: 6-methyl-3-oxo-octanoyl-ACPNADP+ oxidoreductase | 6-methyl-3-oxo-octanoyl-ACP + H+ + NADPH <=> 6-methyl-3-hydroxy-octanoyl-ACP + NADP+ | cytosol | 1.1.1.100 | SEO_RS03935 or SEO_RS08135 | -
3HAD6M8: 6-methyl-3-hydroxy-octanoyl-ACP hydro-lyase | 6-methyl-3-hydroxy-octanoyl-ACP => 6-methyl-trans-oct-2-enoyl-ACP + H2O | cytosol | 4.2.1.59 | - | -
EAR6M8x: 6-methyl-trans-oct-2-enoyl-ACPNAD+ oxidoreductase (A-specific) | 6-methyl-trans-oct-2-enoyl-ACP + H+ + NADH => 6-methyl-octanoyl-ACP + NAD+ | cytosol | 1.3.1.9 | SEO_RS10740 | -
3OAS6M8: 6-methyl-octanoyl-ACPmalonyl-[acyl-carrier-protein] C-acyltransferase (decarboxylating) | 6-methyl-octanoyl-ACP + H+ + Malonyl-[acyl-carrier protein] => 8-methyl-3-oxo-decanoyl-ACP + acyl carrier protein + CO2 | cytosol | 2.3.1.41 | SEO_RS08120 and SEO_RS08140 | -
3OAR8M10: 8-methyl-3-oxo-decanoyl-ACPNADP+ oxidoreductase | 8-methyl-3-oxo-decanoyl-ACP + H+ + NADPH <=> 8-methyl-3-hydroxy-decanoyl-ACP + NADP+ | cytosol | 1.1.1.100 | SEO_RS08135 or SEO_RS03935 | -
3HAD8M10: 8-methyl-3-hydroxy-decanoyl-ACP hydro-lyase | 8-methyl-3-hydroxy-decanoyl-ACP => 8-methyl-trans-dec-2-enoyl-ACP + H2O | cytosol | 4.2.1.59 | - | -
EAR8M10x: 8-methyl-trans-dec-2-enoyl-ACPNAD+ oxidoreductase (A-specific) | 8-methyl-trans-dec-2-enoyl-ACP + H+ + NADH => 8-methyl-decanoyl-ACP + NAD+ | cytosol | 1.3.1.9 | SEO_RS10740 | -
3OAS8M10: 8-methyl-decanoyl-ACPmalonyl-[acyl-carrier-protein] C-acyltransferase (decarboxylating) | 8-methyl-decanoyl-ACP + H+ + Malonyl-[acyl-carrier protein] => 10-methyl-3-oxo-dodecanoyl-ACP + acyl carrier protein + CO2 | cytosol | 2.3.1.41 | SEO_RS08140 and SEO_RS08120 | -
3OAR10M12: 10-methyl-3-oxo-dodecanoyl-ACPNADP+ oxidoreductase | 10-methyl-3-oxo-dodecanoyl-ACP + H+ + NADPH <=> 10-methyl-3-hydroxy-dodecanoyl-ACP + NADP+ | cytosol | 1.1.1.100 | SEO_RS03935 or SEO_RS08135 | -
3HAD10M12: 10-methyl-3-hydroxy-dodecanoyl-ACP hydro-lyase | 10-methyl-3-hydroxy-dodecanoyl-ACP => 10-methyl-trans-dodec-2-enoyl-ACP + H2O | cytosol | 4.2.1.59 | - | -
EAR10M12x: 10-methyl-trans-dodec-2-enoyl-ACPNAD+ oxidoreductase (A-specific) | 10-methyl-trans-dodec-2-enoyl-ACP + H+ + NADH => 10-methyl-dodecanoyl-ACP + NAD+ | cytosol | 1.3.1.9 | SEO_RS10740 | -
3OAS10M12: 10-methyl-dodecanoyl-ACPmalonyl-[acyl-carrier-protein] C-acyltransferase (decarboxylating) | 10-methyl-dodecanoyl-ACP + H+ + Malonyl-[acyl-carrier protein] => 12-methyl-3-oxo-tetra-decanoyl-ACP + acyl carrier protein + CO2 | cytosol | 2.3.1.41 | SEO_RS08120 and SEO_RS08140 | -
3OAR12M14: 12-methyl-3-oxo-tetra-decanoyl-ACPNADP+ oxidoreductase | 12-methyl-3-oxo-tetra-decanoyl-ACP + H+ + NADPH <=> 12-methyl-3-hydroxy-tetra-decanoyl-ACP + NADP+ | cytosol | 1.1.1.100 | SEO_RS08135 or SEO_RS03935 | -
3HAD12M14: 12-methyl-3-hydroxy-tetra-decanoyl-ACP hydro-lyase | 12-methyl-3-hydroxy-tetra-decanoyl-ACP => 12-methyl-trans-tetra-dec-2-enoyl-ACP + H2O | cytosol | 4.2.1.59 | - | -
EAR12M14x: 12-methyl-trans-tetra-dec-2-enoyl-ACPNAD+ oxidoreductase (A-specific) | 12-methyl-trans-tetra-dec-2-enoyl-ACP + H+ + NADH => 12-methyl-tetra-decanoyl-ACP + NAD+ | cytosol | 1.3.1.9 | SEO_RS10740 | -
3OAS12M14: 12-methyl-tetra-decanoyl-ACPmalonyl-[acyl-carrier-protein] C-acyltransferase (decarboxylating) | 12-methyl-tetra-decanoyl-ACP + H+ + Malonyl-[acyl-carrier protein] => 14-methyl-3-oxo-hexa-decanoyl-ACP + acyl carrier protein + CO2 | cytosol | 2.3.1.41 | SEO_RS08140 and SEO_RS08120 | -
3OAR14M16: 14-methyl-3-oxo-hexa-decanoyl-ACPNADP+ oxidoreductase | 14-methyl-3-oxo-hexa-decanoyl-ACP + H+ + NADPH <=> 14-methyl-3-hydroxy-hexa-decanoyl-ACP + NADP+ | cytosol | 1.1.1.100 | SEO_RS08135 or SEO_RS03935 | -
3HAD14M16: 14-methyl-3-hydroxy-hexa-decanoyl-ACP hydro-lyase | 14-methyl-3-hydroxy-hexa-decanoyl-ACP => 14-methyl-trans-hexa-dec-2-enoyl-ACP + H2O | cytosol | 4.2.1.59 | - | -
EAR14M16x: 14-methyl-trans-hexa-dec-2-enoyl-ACPNAD+ oxidoreductase (A-specific) | 14-methyl-trans-hexa-dec-2-enoyl-ACP + H+ + NADH => 14-methyl-hexa-decanoyl-ACP + NAD+ | cytosol | 1.3.1.9 | SEO_RS10740 | -
EAR100x: enoyl-[acyl-carrier-protein] reductase (NADH) (n-C10:0) | H+ + NADH + trans-Dec-2-enoyl-[acyl-carrier protein] => Decanoyl-ACP (n-C10:0ACP) + NAD+ | cytosol | 1.3.1.9 | SEO_RS10740 | -
3OAS120: 3-oxoacyl-[acyl-carrier-protein] synthase (n-C12:0) | Decanoyl-ACP (n-C10:0ACP) + H+ + Malonyl-[acyl-carrier protein] => 3-Oxododecanoyl-[acyl-carrier protein] + acyl carrier protein + CO2 | cytosol | 2.3.1.41 | SEO_RS08120 and SEO_RS08140 | -
3OAR120: 3-oxoacyl-[acyl-carrier-protein] reductase (n-C12:0) | 3-Oxododecanoyl-[acyl-carrier protein] + H+ + NADPH <=> (R)-3-Hydroxydodecanoyl-[acyl-carrier protein] + NADP+ | cytosol | 1.1.1.100 | SEO_RS08135 or SEO_RS03935 | -
EAR10M11x: 10-methyl-trans-undec-2-enoyl-ACPNAD+ oxidoreductase (A-specific) | 10-methyl-trans-undec-2-enoyl-ACP + H+ + NADH => 10-methyl-undecanoyl-ACP + NAD+ | cytosol | 1.3.1.9 | SEO_RS10740 | -
3OAS10M11: 10-methyl-undecanoyl-ACPmalonyl-[acyl-carrier-protein] C-acyltransferase (decarboxylating) | 10-methyl-undecanoyl-ACP + H+ + Malonyl-[acyl-carrier protein] => 12-methyl-3-oxo-tridecanoyl-ACP + acyl carrier protein + CO2 | cytosol | 2.3.1.41 | SEO_RS08120 and SEO_RS08140 | -
3OAR12M13: 12-methyl-3-oxo-tridecanoyl-ACPNADP+ oxidoreductase | 12-methyl-3-oxo-tridecanoyl-ACP + H+ + NADPH <=> 12-methyl-3-hydroxy-tridecanoyl-ACP + NADP+ | cytosol | 1.1.1.100 | SEO_RS08135 or SEO_RS03935 | -
EAR120x: enoyl-[acyl-carrier-protein] reductase (NADH) (n-C12:0) | H+ + NADH + trans-Dodec-2-enoyl-[acyl-carrier protein] => Dodecanoyl-ACP (n-C12:0ACP) + NAD+ | cytosol | 1.3.1.9 | SEO_RS10740 | -
3OAS140: 3-oxoacyl-[acyl-carrier-protein] synthase (n-C14:0) | Dodecanoyl-ACP (n-C12:0ACP) + H+ + Malonyl-[acyl-carrier protein] => 3-Oxotetradecanoyl-[acyl-carrier protein] + acyl carrier protein + CO2 | cytosol | 2.3.1.41 | SEO_RS08140 and SEO_RS08120 | -
3OAR140: 3-oxoacyl-[acyl-carrier-protein] reductase (n-C14:0) | 3-Oxotetradecanoyl-[acyl-carrier protein] + H+ + NADPH <=> (R)-3-Hydroxytetradecanoyl-[acyl-carrier protein] + NADP+ | cytosol | 1.1.1.100 | SEO_RS03935 or SEO_RS08135 | -
EAR12M13x: 12-methyl-trans-tridec-2-enoyl-ACPNAD+ oxidoreductase (A-specific) | 12-methyl-trans-tridec-2-enoyl-ACP + H+ + NADH => 12-methyl-tridecanoyl-ACP + NAD+ | cytosol | 1.3.1.9 | SEO_RS10740 | -
3OAS12M13: 12-methyl-tridecanoyl-ACPmalonyl-[acyl-carrier-protein] C-acyltransferase (decarboxylating) | 12-methyl-tridecanoyl-ACP + H+ + Malonyl-[acyl-carrier protein] => 14-methyl-3-oxo-pentadecanoyl-ACP + acyl carrier protein + CO2 | cytosol | 2.3.1.41 | SEO_RS08120 and SEO_RS08140 | -
3OAR14M15: 14-methyl-3-oxo-pentadecanoyl-ACPNADP+ oxidoreductase | 14-methyl-3-oxo-pentadecanoyl-ACP + H+ + NADPH <=> 14-methyl-3-hydroxy-pentadecanoyl-ACP + NADP+ | cytosol | 1.1.1.100 | SEO_RS03935 or SEO_RS08135 | -
EAR140x: enoyl-[acyl-carrier-protein] reductase (NADH) (n-C14:0) | H+ + NADH + trans-Tetradec-2-enoyl-[acyl-carrier protein] => Myristoyl-ACP (n-C14:0ACP) + NAD+ | cytosol | 1.3.1.9 | SEO_RS10740 | -
3OAS160: 3-oxoacyl-[acyl-carrier-protein] synthase (n-C16:0) | H+ + Malonyl-[acyl-carrier protein] + Myristoyl-ACP (n-C14:0ACP) => 3-Oxohexadecanoyl-[acyl-carrier protein] + acyl carrier protein + CO2 | cytosol | 2.3.1.41 | SEO_RS08120 and SEO_RS08140 | -
3OAR160: 3-oxoacyl-[acyl-carrier-protein] reductase (n-C16:0) | 3-Oxohexadecanoyl-[acyl-carrier protein] + H+ + NADPH <=> R-3-hydroxypalmitoyl-[acyl-carrier protein] + NADP+ | cytosol | 1.1.1.100 | SEO_RS08135 or SEO_RS03935 | -
EAR14M15x: 14-methyl-trans-pentadec-2-enoyl-ACPNAD+ oxidoreductase (A-specific) | 14-methyl-trans-pentadec-2-enoyl-ACP + H+ + NADH => 14-methyl-pentadecanoyl-ACP + NAD+ | cytosol | 1.3.1.9 | SEO_RS10740 | -
EAR160x: enoyl-[acyl-carrier-protein] reductase (NADH) (n-C16:0) | H+ + NADH + trans-Hexadec-2-enoyl-[acyl-carrier protein] => NAD+ + Palmitoyl-ACP (n-C16:0ACP) | cytosol | 1.3.1.9 | SEO_RS10740 | -
3OAS180: 3-oxoacyl-[acyl-carrier-protein] synthase (n-C18:0) | H+ + Malonyl-[acyl-carrier protein] + Palmitoyl-ACP (n-C16:0ACP) => 3-Oxooctadecanoyl-[acyl-carrier protein] + acyl carrier protein + CO2 | cytosol | 2.3.1.41 | SEO_RS08120 and SEO_RS08140 | -
3OAR180: 3-oxoacyl-[acyl-carrier-protein] reductase (n-C18:0) | 3-Oxooctadecanoyl-[acyl-carrier protein] + H+ + NADPH <=> (R)-3-Hydroxyoctadecanoyl-[acyl-carrier protein] + NADP+ | cytosol | 1.1.1.100 | SEO_RS08135 or SEO_RS03935 | -
EAR180x: enoyl-[acyl-carrier-protein] reductase (NADH) (n-C18:0) | H+ + NADH + trans-octadec-2-enoyl-[acyl-carrier protein] => NAD+ + Octadecanoyl-ACP (n-C18:0ACP) | cytosol | 1.3.1.9 | SEO_RS10740 | -
EAR40x: enoyl-[acyl-carrier-protein] reductase (NADH) (n-C4:0) | But-2-enoyl-[acyl-carrier protein] + H+ + NADH => Butyryl-ACP (n-C4:0ACP) + NAD+ | cytosol | 1.3.1.9 | SEO_RS10740 | -
3OAS60: 3-oxoacyl-[acyl-carrier-protein] synthase (n-C6:0) | Butyryl-ACP (n-C4:0ACP) + H+ + Malonyl-[acyl-carrier protein] => 3-Oxohexanoyl-[acyl-carrier protein] + acyl carrier protein + CO2 | cytosol | 2.3.1.41 | SEO_RS08120 and SEO_RS08140 | -
3OAR60: 3-oxoacyl-[acyl-carrier-protein] reductase (n-C6:0) | 3-Oxohexanoyl-[acyl-carrier protein] + H+ + NADPH <=> (R)-3-Hydroxyhexanoyl-[acyl-carrier protein] + NADP+ | cytosol | 1.1.1.100 | SEO_RS03935 or SEO_RS08135 | -
EAR4M5x: 4-methyl-trans-pent-2-enoyl-ACPNAD+ oxidoreductase (A-specific) | 4-methyl-trans-pent-2-enoyl-ACP + H+ + NADH => 4-methyl-pentanoyl-ACP + NAD+ | cytosol | 1.3.1.9 | SEO_RS10740 | -
3OAS4M5: 4-methyl-pentanoyl-ACPmalonyl-[acyl-carrier-protein] C-acyltransferase (decarboxylating) | 4-methyl-pentanoyl-ACP + H+ + Malonyl-[acyl-carrier protein] => 6-methyl-3-oxo-heptanoyl-ACP + acyl carrier protein + CO2 | cytosol | 2.3.1.41 | SEO_RS08140 and SEO_RS08120 | -
3OAR6M7: 6-methyl-3-oxo-heptanoyl-ACPNADP+ oxidoreductase | 6-methyl-3-oxo-heptanoyl-ACP + H+ + NADPH <=> 6-methyl-3-hydroxy-heptanoyl-ACP + NADP+ | cytosol | 1.1.1.100 | SEO_RS03935 or SEO_RS08135 | -
EAR60x: enoyl-[acyl-carrier-protein] reductase (NADH) (n-C6:0) | H+ + NADH + trans-Hex-2-enoyl-[acyl-carrier protein] => Hexanoyl-ACP (n-C6:0ACP) + NAD+ | cytosol | 1.3.1.9 | SEO_RS10740 | -
3OAS80: 3-oxoacyl-[acyl-carrier-protein] synthase (n-C8:0) | H+ + Hexanoyl-ACP (n-C6:0ACP) + Malonyl-[acyl-carrier protein] => 3-Oxooctanoyl-[acyl-carrier protein] + acyl carrier protein + CO2 | cytosol | 2.3.1.41 | SEO_RS08140 and SEO_RS08120 | -
3OAR80: 3-oxoacyl-[acyl-carrier-protein] reductase (n-C8:0) | 3-Oxooctanoyl-[acyl-carrier protein] + H+ + NADPH <=> (R)-3-Hydroxyoctanoyl-[acyl-carrier protein] + NADP+ | cytosol | 1.1.1.100 | SEO_RS08135 or SEO_RS03935 | -
EAR6M7x: 6-methyl-trans-hept-2-enoyl-ACPNAD+ oxidoreductase (A-specific) | 6-methyl-trans-hept-2-enoyl-ACP + H+ + NADH => 6-methyl-heptanoyl-ACP + NAD+ | cytosol | 1.3.1.9 | SEO_RS10740 | -
3OAS6M7: 6-methyl-heptanoyl-ACPmalonyl-[acyl-carrier-protein] C-acyltransferase (decarboxylating) | 6-methyl-heptanoyl-ACP + H+ + Malonyl-[acyl-carrier protein] => 8-methyl-3-oxo-nonanoyl-ACP + acyl carrier protein + CO2 | cytosol | 2.3.1.41 | SEO_RS08120 and SEO_RS08140 | -
3OAR8M9: 8-methyl-3-oxo-nonanoyl-ACPNADP+ oxidoreductase | 8-methyl-3-oxo-nonanoyl-ACP + H+ + NADPH <=> 8-methyl-3-hydroxy-nonanoyl-ACP + NADP+ | cytosol | 1.1.1.100 | SEO_RS03935 or SEO_RS08135 | -
EAR80x: enoyl-[acyl-carrier-protein] reductase (NADH) (n-C8:0) | H+ + NADH + trans-Oct-2-enoyl-[acyl-carrier protein] => NAD+ + Octanoyl-ACP (n-C8:0ACP) | cytosol | 1.3.1.9 | SEO_RS10740 | -
3OAS100: 3-oxoacyl-[acyl-carrier-protein] synthase (n-C10:0) | H+ + Malonyl-[acyl-carrier protein] + Octanoyl-ACP (n-C8:0ACP) => 3-Oxodecanoyl-[acyl-carrier protein] + acyl carrier protein + CO2 | cytosol | 2.3.1.41 | SEO_RS08140 and SEO_RS08120 | -
3OAR100: 3-oxoacyl-[acyl-carrier-protein] reductase (n-C10:0) | 3-Oxodecanoyl-[acyl-carrier protein] + H+ + NADPH <=> (R)-3-Hydroxydecanoyl-[acyl-carrier protein] + NADP+ | cytosol | 1.1.1.100 | SEO_RS03935 or SEO_RS08135 | -
EAR8M9x: 8-methyl-trans-non-2-enoyl-ACPNAD+ oxidoreductase (A-specific) | 8-methyl-trans-non-2-enoyl-ACP + H+ + NADH => 8-methyl-nonanoyl-ACP + NAD+ | cytosol | 1.3.1.9 | SEO_RS10740 | -
3OAS8M9: 8-methyl-nonanoyl-ACPmalonyl-[acyl-carrier-protein] C-acyltransferase (decarboxylating) | 8-methyl-nonanoyl-ACP + H+ + Malonyl-[acyl-carrier protein] => 10-methyl-3-oxo-undecanoyl-ACP + acyl carrier protein + CO2 | cytosol | 2.3.1.41 | SEO_RS08140 and SEO_RS08120 | -
3OAR10M11: 10-methyl-3-oxo-undecanoyl-ACPNADP+ oxidoreductase | 10-methyl-3-oxo-undecanoyl-ACP + H+ + NADPH <=> 10-methyl-3-hydroxy-undecanoyl-ACP + NADP+ | cytosol | 1.1.1.100 | SEO_RS03935 or SEO_RS08135 | -
FACOAL140i: Fatty-Acid- Coenzyme A Ligase (Tetradecanoate) | ATP + CoA + tetradecanoate (n-C14:0) => AMP + Diphosphate + Tetradecanoyl-CoA (n-C14:0CoA) | cytosol | 6.2.1.3 | SEO_RS10260 | -
FACOAL160i: C160 Fatty Acid Activation | ATP + CoA + Hexadecanoate (n-C16:0) => AMP + Palmitoyl-CoA (n-C16:0CoA) + Diphosphate | cytosol | 6.2.1.3 | SEO_RS10260 | -
FACOAL161: Fatty-Acid- Coenzyme A Ligase (Hexadecenoate) | ATP + CoA + Hexadecenoate (n-C16:1) <=> AMP + Hexadecenoyl-CoA (n-C16:1CoA) + Diphosphate | cytosol | - | SEO_RS10260 | -
FACOAL180i: C180 Fatty Acid Activation | ATP + CoA + octadecanoate (n-C18:0) => AMP + Diphosphate + Stearoyl-CoA (n-C18:0CoA) | cytosol | 6.2.1.3 | SEO_RS10260 | -
FACOAL181i: C181 Fatty Acid Activation | ATP + CoA + octadecenoate (n-C18:1) => AMP + Octadecenoyl-CoA (n-C18:1CoA) + Diphosphate | cytosol | 6.2.1.3 | SEO_RS10260 | -
FACOALAI15: fatty-acid--CoA ligase (ANTEISO15) | ATP + CoA + Fatty acid (Anteiso-C15:0) <=> fa4coa,Anteiso-C15:0 CoA Anteisopentadecanoyl-CoA + AMP + Diphosphate | cytosol | 6.2.1.3 | SEO_RS10260 | -
FACOALAI17: fatty-acid--CoA ligase (ANTEISO17) | ATP + CoA + Fatty acid (Anteiso-C17:0) <=> fa12coa,Anteiso-C17:0 CoA Anteisoheptadecanoyl-CoA + AMP + Diphosphate | cytosol | 6.2.1.3 | SEO_RS10260 | -
FACOALI14: fatty-acid--CoA ligase (ISO14) | ATP + CoA + Fatty acid (Iso-C14:0) <=> AMP + fa1coa,Iso-C14:0 CoA Isotetradecanoyl-CoA + Diphosphate | cytosol | 6.2.1.3 | SEO_RS10260 | -
FACOALI15: fatty-acid--CoA ligase (ISO15) | ATP + CoA + Fatty acid (Iso-C15:0) <=> AMP + fa3coa,Iso-C15:0 CoA Isopentadecanoyl-CoA + Diphosphate | cytosol | 6.2.1.3 | SEO_RS10260 | -
FACOALI16: fatty-acid--CoA ligase (ISO16) | ATP + CoA + Fatty acid (iso-C16:0) <=> AMP + fa6coa,Iso-C16:0 CoA Isohexadecanoyl-CoA + Diphosphate | cytosol | 6.2.1.3 | SEO_RS10260 | -
FACOALI17: fatty-acid--CoA ligase (ISO17) | ATP + CoA + Fatty acid (Iso-C17:0) <=> AMP + fa11coa, Iso-C17:0 CoA Isoheptadecanoyl-CoA + Diphosphate | cytosol | 6.2.1.3 | SEO_RS10260 | -
KAS14: beta-ketoacyl-ACP synthase | Acetyl-ACP + H+ + Malonyl-[acyl-carrier protein] => acyl carrier protein + Acetoacetyl-ACP + CO2 | cytosol | 2.3.1.41 | SEO_RS08120 and SEO_RS08140 | -
3OAR40: 3-oxoacyl-[acyl-carrier-protein] reductase (n-C4:0) | Acetoacetyl-ACP + H+ + NADPH <=> (3R)-3-Hydroxyacyl-[acyl-carrier protein] + NADP+ | cytosol | 1.1.1.100 | SEO_RS03935 or SEO_RS08135 | -

Genes: SEO_RS03935, SEO_RS08135, SEO_RS08140, SEO_RS08120, SEO_RS10740, SEO_RS10260